KBase model GCF_001302585.1: Reactions with no subsystem (part 2 of 3)
Organism: Kibdelosporangium phytohabitans
242 reactions and 397 genes.

79. 11-methyl-dodecanoyl-ACP:malonyl-[acyl-carrier-protein] C-acyltransferase (decarboxylating) (rxn05400_c0), EC 2.3.1.0
   Malonyl-acyl-carrierprotein- + 11-methyl-dodecanoyl-ACP → CO2 + ACP + 13-methyl-3-oxo-tetra-decanoyl-ACP  (cytosol)
   Genes: AOZ06_RS42170 and AOZ06_RS04715 and AOZ06_RS31685 and AOZ06_RS42095 and AOZ06_RS38390 and AOZ06_RS12515 and AOZ06_RS12525 and AOZ06_RS35565 and AOZ06_RS42110

80. 13-methyl-3-oxo-tetra-decanoyl-ACP:NADP+ oxidoreductase (rxn05401_c0), EC 1.1.1.0
   NADPH + H+ + 13-methyl-3-oxo-tetra-decanoyl-ACP ⇌ NADP + 13-methyl-3-hydroxy-tetra-decanoyl-ACP  (cytosol)
   Genes: AOZ06_RS45505 and AOZ06_RS09920 and AOZ06_RS42910 and AOZ06_RS11505 and AOZ06_RS42105 and AOZ06_RS42695 and AOZ06_RS18800 and AOZ06_RS42455 and AOZ06_RS26405 and AOZ06_RS25495 and AOZ06_RS44400 and AOZ06_RS20005 and AOZ06_RS26400 and AOZ06_RS40915 and AOZ06_RS32090 and AOZ06_RS50320 and AOZ06_RS00660 and AOZ06_RS28080 and AOZ06_RS32175 and AOZ06_RS03605 and AOZ06_RS40975 and AOZ06_RS52450 and AOZ06_RS29005 and AOZ06_RS11095 and AOZ06_RS28375 and AOZ06_RS15540 and AOZ06_RS45485 and AOZ06_RS08800 and AOZ06_RS30085 and AOZ06_RS20195 and AOZ06_RS10510 and AOZ06_RS51155 and AOZ06_RS52540 and AOZ06_RS16585 and AOZ06_RS45100 and AOZ06_RS06130 and AOZ06_RS32375 and AOZ06_RS11230 and AOZ06_RS34960 and AOZ06_RS51135 and AOZ06_RS32055 and AOZ06_RS30080 and AOZ06_RS52220 and AOZ06_RS09020 and AOZ06_RS52055 and AOZ06_RS10405

81. 13-methyl-3-hydroxy-tetra-decanoyl-ACP hydro-lyase (rxn05402_c0), EC 4.2.1.0
   13-methyl-3-hydroxy-tetra-decanoyl-ACP → H2O + 13-methyl-trans-tetra-dec-2-enoyl-ACP  (cytosol)

82. 13-methyl-trans-tetra-dec-2-enoyl-ACP:NAD+ oxidoreductase (A-specific) (rxn05443_c0), EC 1.3.1.0
   NADH + H+ + 13-methyl-trans-tetra-dec-2-enoyl-ACP → NAD + 13-methyl-tetra-decanoyl-ACP  (cytosol)
   Genes: AOZ06_RS20200

83. 13-methyl-tetra-decanoyl-ACP:malonyl-[acyl-carrier-protein] C-acyltransferase (decarboxylating) (rxn05404_c0), EC 2.3.1.0
   Malonyl-acyl-carrierprotein- + 13-methyl-tetra-decanoyl-ACP → CO2 + ACP + 15-methyl-3-oxo-hexa-decanoyl-ACP  (cytosol)
   Genes: AOZ06_RS42170 and AOZ06_RS04715 and AOZ06_RS42095 and AOZ06_RS31685 and AOZ06_RS38390 and AOZ06_RS12515 and AOZ06_RS12525 and AOZ06_RS35565 and AOZ06_RS42110

84. 15-methyl-3-oxo-hexa-decanoyl-ACP:NADP+ oxidoreductase (rxn05405_c0), EC 1.1.1.0
   NADPH + H+ + 15-methyl-3-oxo-hexa-decanoyl-ACP ⇌ NADP + 15-methyl-3-hydroxy-hexa-decanoyl-ACP  (cytosol)
   Genes: AOZ06_RS45505 and AOZ06_RS09920 and AOZ06_RS42910 and AOZ06_RS11505 and AOZ06_RS42105 and AOZ06_RS42695 and AOZ06_RS18800 and AOZ06_RS42455 and AOZ06_RS26405 and AOZ06_RS25495 and AOZ06_RS44400 and AOZ06_RS20005 and AOZ06_RS26400 and AOZ06_RS40915 and AOZ06_RS32090 and AOZ06_RS50320 and AOZ06_RS00660 and AOZ06_RS28080 and AOZ06_RS32175 and AOZ06_RS29005 and AOZ06_RS40975 and AOZ06_RS03605 and AOZ06_RS52450 and AOZ06_RS11095 and AOZ06_RS28375 and AOZ06_RS08800 and AOZ06_RS15540 and AOZ06_RS45485 and AOZ06_RS30085 and AOZ06_RS20195 and AOZ06_RS10510 and AOZ06_RS51155 and AOZ06_RS52540 and AOZ06_RS16585 and AOZ06_RS45100 and AOZ06_RS06130 and AOZ06_RS32375 and AOZ06_RS11230 and AOZ06_RS34960 and AOZ06_RS51135 and AOZ06_RS32055 and AOZ06_RS30080 and AOZ06_RS52055 and AOZ06_RS09020 and AOZ06_RS52220 and AOZ06_RS10405

85. 15-methyl-3-hydroxy-hexa-decanoyl-ACP hydro-lyase (rxn05406_c0), EC 4.2.1.0
   15-methyl-3-hydroxy-hexa-decanoyl-ACP → H2O + 15-methyl-trans-hexa-dec-2-enoyl-ACP  (cytosol)

86. 15-methyl-trans-hexa-dec-2-enoyl-ACP:NADP+ oxidoreductase (A-specific) (rxn05407_c0), EC 1.3.1.0
   NADPH + H+ + 15-methyl-trans-hexa-dec-2-enoyl-ACP → NADP + 15-methyl-hexa-decanoyl-ACP  (cytosol)
   Genes: AOZ06_RS02380

87. 15-methyl-trans-hexa-dec-2-enoyl-ACP:NAD+ oxidoreductase (A-specific) (rxn05444_c0), EC 1.3.1.0
   NADH + H+ + 15-methyl-trans-hexa-dec-2-enoyl-ACP → NAD + 15-methyl-hexa-decanoyl-ACP  (cytosol)
   Genes: AOZ06_RS20200

88. 13-methyl-trans-tetra-dec-2-enoyl-ACP:NADP+ oxidoreductase (A-specific) (rxn05403_c0), EC 1.3.1.0
   NADPH + H+ + 13-methyl-trans-tetra-dec-2-enoyl-ACP → NADP + 13-methyl-tetra-decanoyl-ACP  (cytosol)
   Genes: AOZ06_RS02380

89. 11-methyl-trans-dodec-2-enoyl-ACP:NADP+ oxidoreductase (A-specific) (rxn05399_c0), EC 1.3.1.0
   NADPH + H+ + 11-methyl-trans-dodec-2-enoyl-ACP → NADP + 11-methyl-dodecanoyl-ACP  (cytosol)
   Genes: AOZ06_RS02380

90. 9-methyl-trans-dec-2-enoyl-ACP:NADP+ oxidoreductase (A-specific) (rxn05395_c0), EC 1.3.1.0
   NADPH + H+ + 9-methyl-trans-dec-2-enoyl-ACP → NADP + 9-methyl-decanoyl-ACP  (cytosol)
   Genes: AOZ06_RS02380

91. 7-methyl-trans-oct-2-enoyl-ACP:NADP+ oxidoreductase (A-specific) (rxn05391_c0), EC 1.3.1.0
   NADPH + H+ + 7-methyl-trans-oct-2-enoyl-ACP → NADP + 7-methyl-octanoyl-ACP  (cytosol)
   Genes: AOZ06_RS02380

92. 5-methyl-trans-hex-2-enoyl-ACP:NAD+ oxidoreductase (A-specific) (rxn05439_c0), EC 1.3.1.0
   NADH + H+ + 5-methyl-trans-hex-2-enoyl-ACP → NAD + 5-methyl-hexanoyl-ACP  (cytosol)
   Genes: AOZ06_RS20200

93. 4-methyl-3-oxo-pentanoyl-ACP:NADP+ oxidoreductase (rxn05410_c0), EC 1.1.1.0
   NADPH + H+ + 4-methyl-3-oxo-pentanoyl-ACP ⇌ NADP + 4-methyl-3-hydroxy-pentanoyl-ACP  (cytosol)
   Genes: AOZ06_RS45505 and AOZ06_RS09920 and AOZ06_RS42910 and AOZ06_RS11505 and AOZ06_RS42105 and AOZ06_RS42695 and AOZ06_RS18800 and AOZ06_RS42455 and AOZ06_RS26405 and AOZ06_RS25495 and AOZ06_RS44400 and AOZ06_RS20005 and AOZ06_RS26400 and AOZ06_RS40915 and AOZ06_RS32090 and AOZ06_RS50320 and AOZ06_RS00660 and AOZ06_RS28080 and AOZ06_RS32175 and AOZ06_RS29005 and AOZ06_RS40975 and AOZ06_RS52450 and AOZ06_RS03605 and AOZ06_RS11095 and AOZ06_RS28375 and AOZ06_RS08800 and AOZ06_RS45485 and AOZ06_RS15540 and AOZ06_RS30085 and AOZ06_RS20195 and AOZ06_RS10510 and AOZ06_RS51155 and AOZ06_RS52540 and AOZ06_RS16585 and AOZ06_RS45100 and AOZ06_RS06130 and AOZ06_RS32375 and AOZ06_RS11230 and AOZ06_RS34960 and AOZ06_RS51135 and AOZ06_RS32055 and AOZ06_RS30080 and AOZ06_RS52220 and AOZ06_RS52055 and AOZ06_RS09020 and AOZ06_RS10405

94. 4-methyl-3-oxo-hexanoyl-ACP:NADP+ oxidoreductase (rxn05360_c0), EC 1.1.1.0
   NADPH + H+ + 4-methyl-3-oxo-hexanoyl-ACP ⇌ NADP + 4-methyl-3-hydroxy-hexanoyl-ACP  (cytosol)
   Genes: AOZ06_RS45505 and AOZ06_RS09920 and AOZ06_RS42910 and AOZ06_RS11505 and AOZ06_RS42105 and AOZ06_RS42695 and AOZ06_RS18800 and AOZ06_RS42455 and AOZ06_RS26405 and AOZ06_RS25495 and AOZ06_RS44400 and AOZ06_RS20005 and AOZ06_RS26400 and AOZ06_RS40915 and AOZ06_RS32090 and AOZ06_RS50320 and AOZ06_RS28080 and AOZ06_RS00660 and AOZ06_RS32175 and AOZ06_RS29005 and AOZ06_RS52450 and AOZ06_RS03605 and AOZ06_RS40975 and AOZ06_RS11095 and AOZ06_RS28375 and AOZ06_RS08800 and AOZ06_RS15540 and AOZ06_RS45485 and AOZ06_RS30085 and AOZ06_RS20195 and AOZ06_RS10510 and AOZ06_RS51155 and AOZ06_RS52540 and AOZ06_RS16585 and AOZ06_RS45100 and AOZ06_RS32375 and AOZ06_RS06130 and AOZ06_RS11230 and AOZ06_RS34960 and AOZ06_RS51135 and AOZ06_RS32055 and AOZ06_RS30080 and AOZ06_RS52220 and AOZ06_RS09020 and AOZ06_RS52055 and AOZ06_RS10405

95. 4-methyl-3-hydroxy-hexanoyl-ACP hydro-lyase (rxn05361_c0), EC 4.2.1.0
   4-methyl-3-hydroxy-hexanoyl-ACP → H2O + 4-methyl-trans-hex-2-enoyl-ACP  (cytosol)

96. 4-methyl-trans-hex-2-enoyl-ACP:NADP+ oxidoreductase (A-specific) (rxn05362_c0), EC 1.3.1.0
   NADPH + H+ + 4-methyl-trans-hex-2-enoyl-ACP → NADP + 4-methyl-hexanoyl-ACP  (cytosol)
   Genes: AOZ06_RS02380

97. 4-methyl-hexanoyl-ACP:malonyl-[acyl-carrier-protein] C-acyltransferase (decarboxylating) (rxn05363_c0), EC 2.3.1.0
   Malonyl-acyl-carrierprotein- + 4-methyl-hexanoyl-ACP → CO2 + ACP + 6-methyl-3-oxo-octanoyl-ACP  (cytosol)
   Genes: AOZ06_RS42170 and AOZ06_RS04715 and AOZ06_RS42095 and AOZ06_RS31685 and AOZ06_RS38390 and AOZ06_RS12515 and AOZ06_RS12525 and AOZ06_RS35565 and AOZ06_RS42110

98. 6-methyl-3-oxo-octanoyl-ACP:NADP+ oxidoreductase (rxn05364_c0), EC 1.1.1.0
   NADPH + H+ + 6-methyl-3-oxo-octanoyl-ACP ⇌ NADP + 6-methyl-3-hydroxy-octanoyl-ACP  (cytosol)
   Genes: AOZ06_RS45505 and AOZ06_RS09920 and AOZ06_RS42910 and AOZ06_RS11505 and AOZ06_RS42105 and AOZ06_RS42695 and AOZ06_RS18800 and AOZ06_RS42455 and AOZ06_RS26405 and AOZ06_RS25495 and AOZ06_RS44400 and AOZ06_RS20005 and AOZ06_RS26400 and AOZ06_RS40915 and AOZ06_RS32090 and AOZ06_RS50320 and AOZ06_RS00660 and AOZ06_RS28080 and AOZ06_RS32175 and AOZ06_RS03605 and AOZ06_RS40975 and AOZ06_RS52450 and AOZ06_RS29005 and AOZ06_RS11095 and AOZ06_RS28375 and AOZ06_RS15540 and AOZ06_RS45485 and AOZ06_RS08800 and AOZ06_RS30085 and AOZ06_RS20195 and AOZ06_RS10510 and AOZ06_RS51155 and AOZ06_RS52540 and AOZ06_RS16585 and AOZ06_RS45100 and AOZ06_RS06130 and AOZ06_RS32375 and AOZ06_RS11230 and AOZ06_RS34960 and AOZ06_RS51135 and AOZ06_RS32055 and AOZ06_RS30080 and AOZ06_RS52055 and AOZ06_RS09020 and AOZ06_RS52220 and AOZ06_RS10405

99. 6-methyl-3-hydroxy-octanoyl-ACP hydro-lyase (rxn05365_c0), EC 4.2.1.0
   6-methyl-3-hydroxy-octanoyl-ACP → H2O + 6-methyl-trans-oct-2-enoyl-ACP  (cytosol)

100. 6-methyl-trans-oct-2-enoyl-ACP:NAD+ oxidoreductase (A-specific) (rxn05434_c0), EC 1.3.1.0
   NADH + H+ + 6-methyl-trans-oct-2-enoyl-ACP → NAD + 6-methyl-octanoyl-ACP  (cytosol)
   Genes: AOZ06_RS20200

101. 6-methyl-octanoyl-ACP:malonyl-[acyl-carrier-protein] C-acyltransferase (decarboxylating) (rxn05367_c0), EC 2.3.1.0
   Malonyl-acyl-carrierprotein- + 6-methyl-octanoyl-ACP → CO2 + ACP + 8-methyl-3-oxo-decanoyl-ACP  (cytosol)
   Genes: AOZ06_RS42170 and AOZ06_RS04715 and AOZ06_RS42095 and AOZ06_RS31685 and AOZ06_RS38390 and AOZ06_RS12515 and AOZ06_RS12525 and AOZ06_RS35565 and AOZ06_RS42110

102. 8-methyl-3-oxo-decanoyl-ACP:NADP+ oxidoreductase (rxn05368_c0), EC 1.1.1.0
   NADPH + H+ + 8-methyl-3-oxo-decanoyl-ACP ⇌ NADP + 8-methyl-3-hydroxy-decanoyl-ACP  (cytosol)
   Genes: AOZ06_RS45505 and AOZ06_RS09920 and AOZ06_RS42910 and AOZ06_RS11505 and AOZ06_RS42105 and AOZ06_RS42695 and AOZ06_RS18800 and AOZ06_RS42455 and AOZ06_RS26405 and AOZ06_RS25495 and AOZ06_RS44400 and AOZ06_RS20005 and AOZ06_RS26400 and AOZ06_RS40915 and AOZ06_RS32090 and AOZ06_RS50320 and AOZ06_RS28080 and AOZ06_RS00660 and AOZ06_RS32175 and AOZ06_RS03605 and AOZ06_RS52450 and AOZ06_RS29005 and AOZ06_RS40975 and AOZ06_RS11095 and AOZ06_RS28375 and AOZ06_RS15540 and AOZ06_RS45485 and AOZ06_RS08800 and AOZ06_RS30085 and AOZ06_RS20195 and AOZ06_RS10510 and AOZ06_RS51155 and AOZ06_RS52540 and AOZ06_RS16585 and AOZ06_RS45100 and AOZ06_RS32375 and AOZ06_RS06130 and AOZ06_RS11230 and AOZ06_RS34960 and AOZ06_RS51135 and AOZ06_RS32055 and AOZ06_RS30080 and AOZ06_RS52055 and AOZ06_RS09020 and AOZ06_RS52220 and AOZ06_RS10405

103. 8-methyl-3-hydroxy-decanoyl-ACP hydro-lyase (rxn05369_c0), EC 4.2.1.0
   8-methyl-3-hydroxy-decanoyl-ACP → H2O + 8-methyl-trans-dec-2-enoyl-ACP  (cytosol)

104. 8-methyl-trans-dec-2-enoyl-ACP:NAD+ oxidoreductase (A-specific) (rxn05435_c0), EC 1.3.1.0
   NADH + H+ + 8-methyl-trans-dec-2-enoyl-ACP → NAD + 8-methyl-decanoyl-ACP  (cytosol)
   Genes: AOZ06_RS20200

105. 8-methyl-decanoyl-ACP:malonyl-[acyl-carrier-protein] C-acyltransferase (decarboxylating) (rxn05371_c0), EC 2.3.1.0
   Malonyl-acyl-carrierprotein- + 8-methyl-decanoyl-ACP → CO2 + ACP + 10-methyl-3-oxo-dodecanoyl-ACP  (cytosol)
   Genes: AOZ06_RS42170 and AOZ06_RS04715 and AOZ06_RS42095 and AOZ06_RS31685 and AOZ06_RS38390 and AOZ06_RS12515 and AOZ06_RS12525 and AOZ06_RS35565 and AOZ06_RS42110

106. 10-methyl-3-oxo-dodecanoyl-ACP:NADP+ oxidoreductase (rxn05372_c0), EC 1.1.1.0
   NADPH + H+ + 10-methyl-3-oxo-dodecanoyl-ACP ⇌ NADP + 10-methyl-3-hydroxy-dodecanoyl-ACP  (cytosol)
   Genes: AOZ06_RS45505 and AOZ06_RS09920 and AOZ06_RS42910 and AOZ06_RS11505 and AOZ06_RS42105 and AOZ06_RS42695 and AOZ06_RS18800 and AOZ06_RS42455 and AOZ06_RS26405 and AOZ06_RS25495 and AOZ06_RS44400 and AOZ06_RS20005 and AOZ06_RS26400 and AOZ06_RS40915 and AOZ06_RS32090 and AOZ06_RS50320 and AOZ06_RS00660 and AOZ06_RS28080 and AOZ06_RS32175 and AOZ06_RS29005 and AOZ06_RS40975 and AOZ06_RS52450 and AOZ06_RS03605 and AOZ06_RS11095 and AOZ06_RS28375 and AOZ06_RS08800 and AOZ06_RS45485 and AOZ06_RS15540 and AOZ06_RS30085 and AOZ06_RS20195 and AOZ06_RS10510 and AOZ06_RS51155 and AOZ06_RS52540 and AOZ06_RS16585 and AOZ06_RS45100 and AOZ06_RS06130 and AOZ06_RS32375 and AOZ06_RS11230 and AOZ06_RS34960 and AOZ06_RS51135 and AOZ06_RS32055 and AOZ06_RS30080 and AOZ06_RS52220 and AOZ06_RS09020 and AOZ06_RS52055 and AOZ06_RS10405

107. 10-methyl-3-hydroxy-dodecanoyl-ACP hydro-lyase (rxn05373_c0), EC 4.2.1.0
   10-methyl-3-hydroxy-dodecanoyl-ACP → H2O + 10-methyl-trans-dodec-2-enoyl-ACP  (cytosol)

108. 10-methyl-trans-dodec-2-enoyl-ACP:NADP+ oxidoreductase (A-specific) (rxn05374_c0), EC 1.3.1.0
   NADPH + H+ + 10-methyl-trans-dodec-2-enoyl-ACP → NADP + 10-methyl-dodecanoyl-ACP  (cytosol)
   Genes: AOZ06_RS02380

109. 10-methyl-dodecanoyl-ACP:malonyl-[acyl-carrier-protein] C-acyltransferase (decarboxylating) (rxn05375_c0), EC 2.3.1.0
   Malonyl-acyl-carrierprotein- + 10-methyl-dodecanoyl-ACP → CO2 + ACP + 12-methyl-3-oxo-tetra-decanoyl-ACP  (cytosol)
   Genes: AOZ06_RS42170 and AOZ06_RS04715 and AOZ06_RS31685 and AOZ06_RS42095 and AOZ06_RS38390 and AOZ06_RS12515 and AOZ06_RS12525 and AOZ06_RS35565 and AOZ06_RS42110

110. 12-methyl-3-oxo-tetra-decanoyl-ACP:NADP+ oxidoreductase (rxn05376_c0), EC 1.1.1.0
   NADPH + H+ + 12-methyl-3-oxo-tetra-decanoyl-ACP ⇌ NADP + 12-methyl-3-hydroxy-tetra-decanoyl-ACP  (cytosol)
   Genes: AOZ06_RS45505 and AOZ06_RS09920 and AOZ06_RS42910 and AOZ06_RS11505 and AOZ06_RS42105 and AOZ06_RS42695 and AOZ06_RS18800 and AOZ06_RS42455 and AOZ06_RS26405 and AOZ06_RS25495 and AOZ06_RS44400 and AOZ06_RS20005 and AOZ06_RS26400 and AOZ06_RS40915 and AOZ06_RS32090 and AOZ06_RS50320 and AOZ06_RS00660 and AOZ06_RS28080 and AOZ06_RS32175 and AOZ06_RS29005 and AOZ06_RS40975 and AOZ06_RS03605 and AOZ06_RS52450 and AOZ06_RS11095 and AOZ06_RS28375 and AOZ06_RS08800 and AOZ06_RS45485 and AOZ06_RS15540 and AOZ06_RS30085 and AOZ06_RS20195 and AOZ06_RS10510 and AOZ06_RS51155 and AOZ06_RS52540 and AOZ06_RS16585 and AOZ06_RS45100 and AOZ06_RS06130 and AOZ06_RS32375 and AOZ06_RS11230 and AOZ06_RS34960 and AOZ06_RS51135 and AOZ06_RS32055 and AOZ06_RS30080 and AOZ06_RS09020 and AOZ06_RS52055 and AOZ06_RS52220 and AOZ06_RS10405

111. 12-methyl-3-hydroxy-tetra-decanoyl-ACP hydro-lyase (rxn05377_c0), EC 4.2.1.0
   12-methyl-3-hydroxy-tetra-decanoyl-ACP → H2O + 12-methyl-trans-tetra-dec-2-enoyl-ACP  (cytosol)

112. 12-methyl-trans-tetra-dec-2-enoyl-ACP:NAD+ oxidoreductase (A-specific) (rxn05437_c0), EC 1.3.1.0
   NADH + H+ + 12-methyl-trans-tetra-dec-2-enoyl-ACP → NAD + 12-methyl-tetra-decanoyl-ACP  (cytosol)
   Genes: AOZ06_RS20200

113. 12-methyl-tetra-decanoyl-ACP:malonyl-[acyl-carrier-protein] C-acyltransferase (decarboxylating) (rxn05379_c0), EC 2.3.1.0
   Malonyl-acyl-carrierprotein- + 12-methyl-tetra-decanoyl-ACP → CO2 + ACP + 14-methyl-3-oxo-hexa-decanoyl-ACP  (cytosol)
   Genes: AOZ06_RS42170 and AOZ06_RS04715 and AOZ06_RS31685 and AOZ06_RS42095 and AOZ06_RS38390 and AOZ06_RS12515 and AOZ06_RS12525 and AOZ06_RS35565 and AOZ06_RS42110

114. 14-methyl-3-oxo-hexa-decanoyl-ACP:NADP+ oxidoreductase (rxn05380_c0), EC 1.1.1.0
   NADPH + H+ + 14-methyl-3-oxo-hexa-decanoyl-ACP ⇌ NADP + 14-methyl-3-hydroxy-hexa-decanoyl-ACP  (cytosol)
   Genes: AOZ06_RS45505 and AOZ06_RS09920 and AOZ06_RS42910 and AOZ06_RS11505 and AOZ06_RS42105 and AOZ06_RS42695 and AOZ06_RS18800 and AOZ06_RS42455 and AOZ06_RS26405 and AOZ06_RS25495 and AOZ06_RS44400 and AOZ06_RS20005 and AOZ06_RS26400 and AOZ06_RS40915 and AOZ06_RS32090 and AOZ06_RS50320 and AOZ06_RS28080 and AOZ06_RS00660 and AOZ06_RS32175 and AOZ06_RS03605 and AOZ06_RS52450 and AOZ06_RS29005 and AOZ06_RS40975 and AOZ06_RS11095 and AOZ06_RS28375 and AOZ06_RS15540 and AOZ06_RS45485 and AOZ06_RS08800 and AOZ06_RS30085 and AOZ06_RS20195 and AOZ06_RS10510 and AOZ06_RS51155 and AOZ06_RS52540 and AOZ06_RS16585 and AOZ06_RS45100 and AOZ06_RS32375 and AOZ06_RS06130 and AOZ06_RS11230 and AOZ06_RS34960 and AOZ06_RS51135 and AOZ06_RS32055 and AOZ06_RS30080 and AOZ06_RS52220 and AOZ06_RS09020 and AOZ06_RS52055 and AOZ06_RS10405

115. 14-methyl-3-hydroxy-hexa-decanoyl-ACP hydro-lyase (rxn05381_c0), EC 4.2.1.0
   14-methyl-3-hydroxy-hexa-decanoyl-ACP → H2O + 14-methyl-trans-hexa-dec-2-enoyl-ACP  (cytosol)

116. 14-methyl-trans-hexa-dec-2-enoyl-ACP:NADP+ oxidoreductase (A-specific) (rxn05382_c0), EC 1.3.1.0
   NADPH + H+ + 14-methyl-trans-hexa-dec-2-enoyl-ACP → NADP + 14-methyl-hexa-decanoyl-ACP  (cytosol)
   Genes: AOZ06_RS02380

117. 14-methyl-trans-hexa-dec-2-enoyl-ACP:NAD+ oxidoreductase (A-specific) (rxn05438_c0), EC 1.3.1.0
   NADH + H+ + 14-methyl-trans-hexa-dec-2-enoyl-ACP → NAD + 14-methyl-hexa-decanoyl-ACP  (cytosol)
   Genes: AOZ06_RS20200

118. 12-methyl-trans-tetra-dec-2-enoyl-ACP:NADP+ oxidoreductase (A-specific) (rxn05378_c0), EC 1.3.1.0
   NADPH + H+ + 12-methyl-trans-tetra-dec-2-enoyl-ACP → NADP + 12-methyl-tetra-decanoyl-ACP  (cytosol)
   Genes: AOZ06_RS02380

119. 10-methyl-trans-dodec-2-enoyl-ACP:NAD+ oxidoreductase (A-specific) (rxn05436_c0), EC 1.3.1.0
   NADH + H+ + 10-methyl-trans-dodec-2-enoyl-ACP → NAD + 10-methyl-dodecanoyl-ACP  (cytosol)
   Genes: AOZ06_RS20200

120. 8-methyl-trans-dec-2-enoyl-ACP:NADP+ oxidoreductase (A-specific) (rxn05370_c0), EC 1.3.1.0
   NADPH + H+ + 8-methyl-trans-dec-2-enoyl-ACP → NADP + 8-methyl-decanoyl-ACP  (cytosol)
   Genes: AOZ06_RS02380

121. 6-methyl-trans-oct-2-enoyl-ACP:NADP+ oxidoreductase (A-specific) (rxn05366_c0), EC 1.3.1.0
   NADPH + H+ + 6-methyl-trans-oct-2-enoyl-ACP → NADP + 6-methyl-octanoyl-ACP  (cytosol)
   Genes: AOZ06_RS02380

122. 4-methyl-trans-hex-2-enoyl-ACP:NAD+ oxidoreductase (A-specific) (rxn05433_c0), EC 1.3.1.0
   NADH + H+ + 4-methyl-trans-hex-2-enoyl-ACP → NAD + 4-methyl-hexanoyl-ACP  (cytosol)
   Genes: AOZ06_RS20200

123. anteisoheptadecanoyl-lipoteichoic acid synthesis (n=24), linked, N-acetylglucosamine substituted (rxn10311_c0), EC 2.7.8.-
   24 UDP-N-acetylglucosamine + Anteisoheptadecanoyllipoteichoic acid (n=24), linked, unsubstituted ⇌ 24 UDP + Anteisoheptadecanoyllipoteichoic acid (n=24), linked, N-acetyl-D-glucosamine  (cytosol)
   Genes: AOZ06_RS46415

124. citrate hydroxymutase (rxn00973_c0), EC 4.2.1.3
   Citrate ⇌ Isocitrate  (cytosol)
   Genes: AOZ06_RS20080

125. DNA replication (rxn13783_c0)
   → DNA replication  (cytosol)
   Genes: AOZ06_RS04875 and AOZ06_RS15680 and AOZ06_RS12210 and AOZ06_RS18585 and AOZ06_RS44960 and AOZ06_RS12300 and AOZ06_RS47175 and AOZ06_RS49000 and AOZ06_RS09115 and AOZ06_RS15675 and AOZ06_RS01895 and AOZ06_RS52935 and AOZ06_RS01915 and AOZ06_RS08660 and AOZ06_RS34755 and AOZ06_RS43570 and AOZ06_RS36655 and AOZ06_RS07470 and AOZ06_RS00030 and AOZ06_RS51270 and AOZ06_RS21885 and AOZ06_RS14915 and AOZ06_RS45555 and AOZ06_RS12305 and AOZ06_RS49135 and AOZ06_RS35335 and AOZ06_RS00005 and AOZ06_RS49120 and AOZ06_RS00025 and AOZ06_RS01685 and AOZ06_RS11785 and AOZ06_RS22765 and AOZ06_RS01405 and AOZ06_RS06355 and AOZ06_RS52675

126. rxn12008 (rxn12008_c0), EC 2.5.1.-
   Isopentenyldiphosphate + all-trans-Heptaprenyl diphosphate → PPi + H+ + Farnesylfarnesylgeraniol  (cytosol)
   Genes: AOZ06_RS22620 or (AOZ06_RS01100 and AOZ06_RS50205)

127. (E)-octaprenyl-diphosphate:isopentenyl-diphosphate octaprenyltranstransferase (rxn05028_c0), EC 2.5.1.-, 2.5.1.84, 2.5.1.85
   Isopentenyldiphosphate + Farnesylfarnesylgeraniol → PPi + H+ + Solanesyl diphosphate  (cytosol)
   Genes: AOZ06_RS01100 and AOZ06_RS50205

128. aminopeptidase (rxn12637_c0), EC 3.4.13.18
   H2O + gly-asp-L ⇌ Glycine + L-Aspartate  (cytosol)
   Genes: (AOZ06_RS52700 and AOZ06_RS49645 and AOZ06_RS13665 and AOZ06_RS44480) or (AOZ06_RS13370 and AOZ06_RS06785) or AOZ06_RS36740 or AOZ06_RS11315 or AOZ06_RS42945 or AOZ06_RS42945

129. Gly-Phe aminopeptidase (rxn12846_c0), EC 3.4.11.2
   H2O + Gly-Phe ⇌ Glycine + L-Phenylalanine  (cytosol)
   Genes: (AOZ06_RS52700 and AOZ06_RS49645 and AOZ06_RS13665 and AOZ06_RS44480) or (AOZ06_RS06785 and AOZ06_RS13370) or AOZ06_RS36740 or AOZ06_RS11315 or AOZ06_RS42945 or AOZ06_RS42945

130. aminopeptidase (rxn12641_c0), EC 3.4.13.18
   H2O + L-alanylglycine ⇌ Glycine + L-Alanine  (cytosol)
   Genes: (AOZ06_RS52700 and AOZ06_RS49645 and AOZ06_RS13665 and AOZ06_RS44480) or (AOZ06_RS06785 and AOZ06_RS13370) or AOZ06_RS36740 or AOZ06_RS11315 or AOZ06_RS42945 or AOZ06_RS42945

131. Gly-Try aminopeptidase (rxn12847_c0), EC 3.4.11.2
   H2O + Gly-Tyr ⇌ Glycine + L-Tyrosine  (cytosol)
   Genes: (AOZ06_RS52700 and AOZ06_RS49645 and AOZ06_RS13665 and AOZ06_RS44480) or (AOZ06_RS06785 and AOZ06_RS13370) or AOZ06_RS36740 or AOZ06_RS11315 or AOZ06_RS42945 or AOZ06_RS42945

132. aminopeptidase (rxn12646_c0), EC 3.4.13.18
   H2O + Gly-Gln ⇌ Glycine + L-Glutamine  (cytosol)
   Genes: (AOZ06_RS52700 and AOZ06_RS49645 and AOZ06_RS13665 and AOZ06_RS44480) or (AOZ06_RS06785 and AOZ06_RS13370) or AOZ06_RS36740 or AOZ06_RS11315 or AOZ06_RS42945 or AOZ06_RS42945

133. Gly-Cys aminopeptidase (rxn12844_c0), EC 3.4.11.2
   H2O + Gly-Cys ⇌ Glycine + L-Cysteine  (cytosol)
   Genes: (AOZ06_RS52700 and AOZ06_RS49645 and AOZ06_RS13665 and AOZ06_RS44480) or (AOZ06_RS13370 and AOZ06_RS06785) or AOZ06_RS36740 or AOZ06_RS11315 or AOZ06_RS42945 or AOZ06_RS42945

134. methionyl aminopeptidase (rxn12634_c0)
   H2O + gly-glu-L ⇌ L-Glutamate + Glycine  (cytosol)
   Genes: (AOZ06_RS52700 and AOZ06_RS49645 and AOZ06_RS13665 and AOZ06_RS44480) or (AOZ06_RS13370 and AOZ06_RS06785) or AOZ06_RS36740 or AOZ06_RS11315 or AOZ06_RS42945 or AOZ06_RS42945

135. 10-Formyltetrahydrofolate:L-glutamate ligase (ADP-forming) (rxn01210_c0), EC 6.3.2.12, 6.3.2.17
   ATP + L-Glutamate + 10-Formyltetrahydrofolate → ADP + Phosphate + H+ + 10-Formyl-THF-L-glutamate  (cytosol)
   Genes: AOZ06_RS11600

136. methionyl aminopeptidase (rxn12640_c0)
   H2O + ala-L-glu-L ⇌ L-Glutamate + L-Alanine  (cytosol)
   Genes: (AOZ06_RS52700 and AOZ06_RS49645 and AOZ06_RS13665 and AOZ06_RS44480) or (AOZ06_RS13370 and AOZ06_RS06785) or AOZ06_RS36740 or AOZ06_RS11315 or AOZ06_RS42945 or AOZ06_RS42945

137. 4-Hydroxy-L-glutamate:2-oxoglutarate aminotransferase (rxn02339_c0), EC 2.6.1.23
   2-Oxoglutarate + 4-Hydroxy-L-glutamate ⇌ L-Glutamate + 4-Hydroxy-2-oxoglutarate  (cytosol)
   Genes: AOZ06_RS03510 and AOZ06_RS41585 and AOZ06_RS50065 and AOZ06_RS34115 and AOZ06_RS27140 and AOZ06_RS52425 and AOZ06_RS40840 and AOZ06_RS39115 and AOZ06_RS41580 and AOZ06_RS22140 and AOZ06_RS39555 and AOZ06_RS44045 and AOZ06_RS11030 and AOZ06_RS21615 and AOZ06_RS50760 and AOZ06_RS20670 and AOZ06_RS31535 and AOZ06_RS25750 and AOZ06_RS34780

138. gamma-glutamyltranspeptidase family protein (rxn02792_c0), EC 2.3.2.2
   L-Glutamate + H+ + L-3-Cyanoalanine → H2O + CO2 + gamma-Glutamyl-3-aminopropiononitrile  (cytosol)
   Genes: AOZ06_RS00390 and AOZ06_RS30910 and AOZ06_RS36595

139. methionyl aminopeptidase (rxn12644_c0)
   H2O + ala-L-Thr-L ⇌ L-Alanine + L-Threonine  (cytosol)
   Genes: (AOZ06_RS52700 and AOZ06_RS49645 and AOZ06_RS13665 and AOZ06_RS44480) or (AOZ06_RS06785 and AOZ06_RS13370) or AOZ06_RS36740 or AOZ06_RS11315 or AOZ06_RS42945 or AOZ06_RS42945

140. aminopeptidase (rxn12639_c0), EC 3.4.13.18
   H2O + Ala-Gln ⇌ L-Alanine + L-Glutamine  (cytosol)
   Genes: (AOZ06_RS52700 and AOZ06_RS49645 and AOZ06_RS13665 and AOZ06_RS44480) or (AOZ06_RS06785 and AOZ06_RS13370) or AOZ06_RS36740 or AOZ06_RS11315 or AOZ06_RS42945 or AOZ06_RS42945

141. aminopeptidase (rxn12633_c0), EC 3.4.13.18
   H2O + ala-L-asp-L ⇌ L-Alanine + L-Aspartate  (cytosol)
   Genes: (AOZ06_RS52700 and AOZ06_RS49645 and AOZ06_RS13665 and AOZ06_RS44480) or (AOZ06_RS06785 and AOZ06_RS13370) or AOZ06_RS36740 or AOZ06_RS11315 or AOZ06_RS42945 or AOZ06_RS42945

142. aminopeptidase (rxn12642_c0), EC 3.4.13.18
   H2O + Ala-His ⇌ L-Alanine + L-Histidine  (cytosol)
   Genes: (AOZ06_RS52700 and AOZ06_RS49645 and AOZ06_RS13665 and AOZ06_RS44480) or (AOZ06_RS06785 and AOZ06_RS13370) or AOZ06_RS36740 or AOZ06_RS11315 or AOZ06_RS42945 or AOZ06_RS42945

143. methionyl aminopeptidase (rxn12636_c0)
   H2O + H+ + met-L-ala-L ⇌ L-Alanine + L-Methionine  (cytosol)
   Genes: (AOZ06_RS52700 and AOZ06_RS49645 and AOZ06_RS13665 and AOZ06_RS44480) or (AOZ06_RS06785 and AOZ06_RS13370) or AOZ06_RS36740 or AOZ06_RS11315 or AOZ06_RS42945 or AOZ06_RS42945

144. aminopeptidase (rxn12635_c0), EC 3.4.13.18
   H2O + Gly-Met ⇌ Glycine + L-Methionine  (cytosol)
   Genes: (AOZ06_RS52700 and AOZ06_RS49645 and AOZ06_RS13665 and AOZ06_RS44480) or (AOZ06_RS06785 and AOZ06_RS13370) or AOZ06_RS36740 or AOZ06_RS11315 or AOZ06_RS42945 or AOZ06_RS42945

145. Gly-Leu aminopeptidase (rxn12845_c0), EC 3.4.11.2
   H2O + Gly-Leu ⇌ Glycine + L-Leucine  (cytosol)
   Genes: (AOZ06_RS52700 and AOZ06_RS49645 and AOZ06_RS13665 and AOZ06_RS44480) or (AOZ06_RS13370 and AOZ06_RS06785) or AOZ06_RS36740 or AOZ06_RS11315 or AOZ06_RS42945 or AOZ06_RS42945

146. methionyl aminopeptidase (rxn12645_c0)
   H2O + gly-asn-L ⇌ Glycine + L-Asparagine  (cytosol)
   Genes: (AOZ06_RS52700 and AOZ06_RS49645 and AOZ06_RS13665 and AOZ06_RS44480) or (AOZ06_RS13370 and AOZ06_RS06785) or AOZ06_RS36740 or AOZ06_RS11315 or AOZ06_RS42945 or AOZ06_RS42945

147. isopentadecanoyl-lipoteichoic acid synthesis (n=24), linked, glucose substituted (rxn10304_c0), EC 2.4.1.52
   24 UDP-glucose + Isopentadecanoyllipoteichoic acid (n=24), linked, unsubstituted ⇌ 24 UDP + Isopentadecanoyllipoteichoic acid (n=24), linked, glucose substituted  (cytosol)
   Genes: AOZ06_RS13605

148. Methyltransferase (rxn11944_c0), EC 2.1.1.-
   S-Adenosyl-L-methionine + Tetrahydropteroyltri-L-glutamate → S-Adenosyl-homocysteine + H+ + 5-Methyltetrahydropteroyltri-L-glutamate  (cytosol)
   Genes: AOZ06_RS31250 and AOZ06_RS21345 and AOZ06_RS21430

149. 14-methyl-trans-pentadec-2-enoyl-ACP:NADP+ oxidoreductase (A-specific) (rxn05432_c0), EC 1.3.1.0
   NADPH + H+ + 14-methyl-trans-pentadec-2-enoyl-ACP → NADP + 14-methyl-pentadecanoyl-ACP  (cytosol)
   Genes: AOZ06_RS02380

150. 10-methyl-trans-undec-2-enoyl-ACP:NADP+ oxidoreductase (A-specific) (rxn05424_c0), EC 1.3.1.0
   NADPH + H+ + 10-methyl-trans-undec-2-enoyl-ACP → NADP + 10-methyl-undecanoyl-ACP  (cytosol)
   Genes: AOZ06_RS02380

151. 10-methyl-undecanoyl-ACP:malonyl-[acyl-carrier-protein] C-acyltransferase (decarboxylating) (rxn05425_c0), EC 2.3.1.0
   Malonyl-acyl-carrierprotein- + 10-methyl-undecanoyl-ACP → CO2 + ACP + 12-methyl-3-oxo-tridecanoyl-ACP  (cytosol)
   Genes: AOZ06_RS42170 and AOZ06_RS04715 and AOZ06_RS31685 and AOZ06_RS42095 and AOZ06_RS38390 and AOZ06_RS12515 and AOZ06_RS12525 and AOZ06_RS35565 and AOZ06_RS42110

152. 12-methyl-3-oxo-tridecanoyl-ACP:NADP+ oxidoreductase (rxn05426_c0), EC 1.1.1.0
   NADPH + H+ + 12-methyl-3-oxo-tridecanoyl-ACP ⇌ NADP + 12-methyl-3-hydroxy-tridecanoyl-ACP  (cytosol)
   Genes: AOZ06_RS45505 and AOZ06_RS09920 and AOZ06_RS42910 and AOZ06_RS11505 and AOZ06_RS42105 and AOZ06_RS42695 and AOZ06_RS18800 and AOZ06_RS42455 and AOZ06_RS26405 and AOZ06_RS25495 and AOZ06_RS44400 and AOZ06_RS20005 and AOZ06_RS26400 and AOZ06_RS40915 and AOZ06_RS32090 and AOZ06_RS50320 and AOZ06_RS00660 and AOZ06_RS28080 and AOZ06_RS32175 and AOZ06_RS29005 and AOZ06_RS40975 and AOZ06_RS52450 and AOZ06_RS03605 and AOZ06_RS11095 and AOZ06_RS28375 and AOZ06_RS08800 and AOZ06_RS15540 and AOZ06_RS45485 and AOZ06_RS30085 and AOZ06_RS20195 and AOZ06_RS10510 and AOZ06_RS51155 and AOZ06_RS52540 and AOZ06_RS16585 and AOZ06_RS45100 and AOZ06_RS06130 and AOZ06_RS32375 and AOZ06_RS11230 and AOZ06_RS34960 and AOZ06_RS51135 and AOZ06_RS32055 and AOZ06_RS30080 and AOZ06_RS52220 and AOZ06_RS09020 and AOZ06_RS52055 and AOZ06_RS10405

153. NAD kinase (dTTP) (rxn10060_c0), EC 2.7.1.23
   NAD + TTP ⇌ NADP + H+ + dTDP  (cytosol)
   Genes: AOZ06_RS15420 and AOZ06_RS20760

154. palmitoyl-lipoteichoic acid synthesis (n=24), linked, N-acetylglucosamine substituted (rxn10307_c0), EC 2.7.8.-
   24 UDP-N-acetylglucosamine + Palmitoyllipoteichoic acid (n=24), linked, unsubstituted ⇌ 24 UDP + Palmitoyllipoteichoic acid (n=24), linked, N-acetyl-D-glucosamine  (cytosol)
   Genes: AOZ06_RS46415

155. methionyl aminopeptidase (rxn12638_c0)
   H2O + gly-pro-L → Glycine + L-Proline  (cytosol)
   Genes: (AOZ06_RS52700 and AOZ06_RS49645 and AOZ06_RS13665 and AOZ06_RS44480) or (AOZ06_RS13370 and AOZ06_RS06785) or AOZ06_RS36740 or AOZ06_RS11315 or AOZ06_RS42945 or AOZ06_RS42945

156. (S)-2-methylbutanoyl-CoA:oxygen 2,3-oxidoreductase (rxn02268_c0), EC 1.3.99.2
   O2 + 2 2-Methylbutyryl-CoA → 2 H2O + 2 Tiglyl-CoA  (cytosol)
   Genes: (AOZ06_RS48255 and AOZ06_RS42720 and AOZ06_RS03390) or (AOZ06_RS15150 and AOZ06_RS42905 and AOZ06_RS18080 and AOZ06_RS42895 and AOZ06_RS42060 and AOZ06_RS23870 and AOZ06_RS10655 and AOZ06_RS39680 and AOZ06_RS22105 and AOZ06_RS45470 and AOZ06_RS10660 and AOZ06_RS21725 and AOZ06_RS39695 and AOZ06_RS42715 and AOZ06_RS25450 and AOZ06_RS43115 and AOZ06_RS42770)